A KEGG organism pathway
Organism: Lactobacillus helveticus H9 (Prokaryotes > Bacteria > Bacilli > Lactobacillus)
The steps and any description are KEGG's general ones. This genome's genes are matched to them by orthology.

## Reaction sequence 1
(1) beta-D-Glucose 6-phosphate <=> D-Glucono-1,5-lactone 6-phosphate. beta-D-Glucose 6-phosphate + NADP+ <=> D-Glucono-1,5-lactone 6-phosphate + NADPH + H+ (R02736, EC 1.1.1.363, 1.1.1.49). Catalysed by glucose-6-phosphate 1-dehydrogenase: LBH_0353. Alternatively: beta-D-Glucose 6-phosphate + NAD+ <=> D-Glucono-1,5-lactone 6-phosphate + NADH + H+ (R10907, EC 1.1.1.363). Catalysed by glucose-6-phosphate 1-dehydrogenase: LBH_0353.
(2) D-Glucono-1,5-lactone 6-phosphate <=> 6-Phospho-D-gluconate. D-Glucono-1,5-lactone 6-phosphate + H2O <=> 6-Phospho-D-gluconate (R02035, EC 3.1.1.31). Catalysed by 6-phosphogluconolactonase: LBH_0559.
(3) 6-Phospho-D-gluconate <=> D-Ribulose 5-phosphate. 6-Phospho-D-gluconate + NADP+ <=> D-Ribulose 5-phosphate + CO2 + NADPH + H+ (R01528, EC 1.1.1.44). Catalysed by 6-phosphogluconate dehydrogenase: LBH_1749. Alternatively: 6-Phospho-D-gluconate + NAD+ <=> D-Ribulose 5-phosphate + CO2 + NADH + H+ (R10221, EC 1.1.1.343). Catalysed by 6-phosphogluconate dehydrogenase: LBH_1749.

## Reaction sequence 2
(1) Acetyl-CoA <=> Acetyl phosphate. Acetyl-CoA + Orthophosphate <=> CoA + Acetyl phosphate (R00230, EC 2.3.1.8). Catalysed by phosphate acetyltransferase: eutD (LBH_0603).
(2) Acetyl phosphate <=> Acetate. ATP + Acetate <=> ADP + Acetyl phosphate (R00315, EC 2.7.2.1). Catalysed by acetate kinase: LBH_0401, LBH_0635.

## Reaction sequence 3 (genes listed for only part of it)
(1) beta-D-Glucose 6-phosphate <=> D-Glucono-1,5-lactone 6-phosphate. Reaction R02736 (LBH_0353), as in step 1 of reaction sequence 1. Alternatively: Reaction R10907 (LBH_0353), as in step 1 of reaction sequence 1.
(2) D-Glucono-1,5-lactone 6-phosphate <=> 6-Phospho-D-gluconate. Reaction R02035 (LBH_0559), as in step 2 of reaction sequence 1.
(3) 6-Phospho-D-gluconate <=> D-Ribulose 5-phosphate. Reaction R01528 (LBH_1749), as in step 3 of reaction sequence 1. Alternatively: Reaction R10221 (LBH_1749), as in step 3 of reaction sequence 1.
(4) D-Ribulose 5-phosphate <=> D-Xylulose 5-phosphate (R01529, EC 5.1.3.1). Catalysed by ribulose-phosphate 3-epimerase: LBH_1159.
(5) From the product of step 3: D-Ribulose 5-phosphate <=> D-Ribose 5-phosphate. D-Ribose 5-phosphate <=> D-Ribulose 5-phosphate (R01056, EC 5.3.1.6). Catalysed by ribose 5-phosphate isomerase A: LBH_0493.
(6) D-Ribose 5-phosphate + D-Xylulose 5-phosphate <=> Sedoheptulose 7-phosphate + D-Glyceraldehyde 3-phosphate. Reaction R01641. No gene is listed for this step.
(7) Sedoheptulose 7-phosphate + D-Glyceraldehyde 3-phosphate <=> D-Erythrose 4-phosphate + D-Fructose 6-phosphate. Reaction R08575. No gene is listed for this step.
(8) D-Erythrose 4-phosphate + D-Xylulose 5-phosphate <=> D-Fructose 6-phosphate + D-Glyceraldehyde 3-phosphate. Reaction R01067. No gene is listed for this step.
(9) D-Fructose 6-phosphate <=> alpha-D-Glucose 6-phosphate. alpha-D-Glucose 6-phosphate <=> D-Fructose 6-phosphate (R13199, EC 5.3.1.9). Catalysed by glucose-6-phosphate isomerase: pgi (LBH_0645).
(10) alpha-D-Glucose 6-phosphate <=> beta-D-Glucose 6-phosphate (R02739, EC 5.3.1.9). Catalysed by glucose-6-phosphate isomerase: pgi.

## Reaction sequence 4 (genes listed for only part of it)
(1) CO2 + D-Ribulose 1,5-bisphosphate <=> 3-Phospho-D-glycerate. Reaction R00024. No gene is listed for this step.
(2) 3-Phospho-D-glycerate <=> 3-Phospho-D-glyceroyl phosphate. ATP + 3-Phospho-D-glycerate <=> ADP + 3-Phospho-D-glyceroyl phosphate (R01512, EC 2.7.2.3). Catalysed by phosphoglycerate kinase: pgk (LBH_0598).
(3) 3-Phospho-D-glyceroyl phosphate <=> D-Glyceraldehyde 3-phosphate. D-Glyceraldehyde 3-phosphate + Orthophosphate + NAD+ <=> 3-Phospho-D-glyceroyl phosphate + NADH + H+ (R01061, EC 1.2.1.12). Catalysed by glyceraldehyde 3-phosphate dehydrogenase (phosphorylating): LBH_0597.
(4) D-Glyceraldehyde 3-phosphate <=> Glycerone phosphate (R01015, EC 5.3.1.1). Catalysed by triosephosphate isomerase (TIM): tpiA (LBH_0599).
(5) D-Glyceraldehyde 3-phosphate + Glycerone phosphate <=> D-Fructose 1,6-bisphosphate. D-Fructose 1,6-bisphosphate <=> Glycerone phosphate + D-Glyceraldehyde 3-phosphate (R01068, EC 4.1.2.13). Catalysed by fructose-bisphosphate aldolase, class II: LBH_1404.
(6) D-Fructose 1,6-bisphosphate <=> D-Fructose 6-phosphate. Reaction R00762. No gene is listed for this step.
(7) D-Fructose 6-phosphate + D-Glyceraldehyde 3-phosphate <=> D-Erythrose 4-phosphate + D-Xylulose 5-phosphate. Reaction R01067. No gene is listed for this step.
(8) D-Erythrose 4-phosphate + Glycerone phosphate <=> Sedoheptulose 1,7-bisphosphate. Sedoheptulose 1,7-bisphosphate <=> Glycerone phosphate + D-Erythrose 4-phosphate (R01829, EC 4.1.2.13). Catalysed by fructose-bisphosphate aldolase, class II: LBH_1404.
(9) From the product of step 7: D-Erythrose 4-phosphate + D-Fructose 6-phosphate <=> Sedoheptulose 7-phosphate + D-Glyceraldehyde 3-phosphate. Reaction R08575. No gene is listed for this step.
(10) From the product of step 8: Sedoheptulose 1,7-bisphosphate <=> Sedoheptulose 7-phosphate. Reaction R01845. No gene is listed for this step.
(11) Sedoheptulose 7-phosphate + D-Glyceraldehyde 3-phosphate <=> D-Ribose 5-phosphate + D-Xylulose 5-phosphate. Reaction R01641. No gene is listed for this step.
(12) D-Ribose 5-phosphate <=> D-Ribulose 5-phosphate. Reaction R01056 (LBH_0493), as in step 5 of reaction sequence 3.
(13) From the product of step 11: D-Xylulose 5-phosphate <=> D-Ribulose 5-phosphate. Reaction R01529 (LBH_1159), as in step 4 of reaction sequence 3.
(14) D-Ribulose 5-phosphate <=> D-Ribulose 1,5-bisphosphate. Reaction R01523. No gene is listed for this step.

## Further reactions
* Acetyl-CoA <=> Malonyl-CoA. ATP + Acetyl-CoA + HCO3- <=> ADP + Orthophosphate + Malonyl-CoA (R00742, EC 6.4.1.2). Catalysed by acetyl-CoA carboxylase, biotin carboxylase subunit: LBH_1616; acetyl-CoA carboxylase carboxyl transferase subunit alpha: LBH_1614; acetyl-CoA carboxylase carboxyl transferase subunit beta: LBH_1615; acetyl-CoA carboxylase biotin carboxyl carrier protein: LBH_1618.
* Fumarate <=> (S)-Malate. (S)-Malate <=> Fumarate + H2O (R01082, EC 4.2.1.2). Catalysed by fumarate hydratase, class II: fumC (LBH_0796).
* Acetoacetyl-CoA <=> Acetyl-CoA. 2 Acetyl-CoA <=> CoA + Acetoacetyl-CoA (R00238, EC 2.3.1.9). Catalysed by acetyl-CoA C-acetyltransferase: LBH_0530.
* 2-Hydroxymuconate <=> gamma-Oxalocrotonate (R03966, EC 5.3.2.6). Catalysed by 4-oxalocrotonate tautomerase: LBH_1185.
* Acetaldehyde <=> Acetyl-CoA. Acetaldehyde + CoA + NAD+ <=> Acetyl-CoA + NADH + H+ (R00228, EC 1.2.1.10). Catalysed by acetaldehyde dehydrogenase / alcohol dehydrogenase: adhE (LBH_0396).
* 2-Hydroxy-5-methyl-cis,cis-muconate <=> 2-Oxo-5-methyl-cis-muconate (R05389, EC 5.3.2.6). Catalysed by 4-oxalocrotonate tautomerase: LBH_1185.
* Phosphoenolpyruvate <=> Oxaloacetate. Orthophosphate + Oxaloacetate <=> H2O + Phosphoenolpyruvate + CO2 (R00345, EC 4.1.1.31). Catalysed by phosphoenolpyruvate carboxylase: LBH_0964.
* 5-Oxopentanoate <=> Glutarate. 5-Oxopentanoate + NAD+ + H2O <=> Glutarate + NADH + H+ (R02401, EC 1.2.1.20). Catalysed by succinate-semialdehyde dehydrogenase / glutarate-semialdehyde dehydrogenase: LBH_1459.
* Glycine <=> L-Serine. 5,10-Methylenetetrahydrofolate + Glycine + H2O <=> Tetrahydrofolate + L-Serine (R00945, EC 2.1.2.1). Catalysed by glycine hydroxymethyltransferase: glyA (LBH_0211).
* D-Glycerate <=> 2-Phospho-D-glycerate. D-Glycerate + ATP <=> 2-Phospho-D-glycerate + ADP (R08572, EC 2.7.1.165). Catalysed by glycerate 2-kinase: LBH_0618.
* 2-Phospho-D-glycerate <=> Phosphoenolpyruvate. 2-Phospho-D-glycerate <=> Phosphoenolpyruvate + H2O (R00658, EC 4.2.1.11). Catalysed by enolase 1/2/3: eno (LBH_0783).
* Formate + Tetrahydrofolate <=> 10-Formyltetrahydrofolate. Tetrahydrofolate + Formate + ATP <=> ADP + Orthophosphate + 10-Formyltetrahydrofolate (R00943, EC 6.3.4.3). Catalysed by formate--tetrahydrofolate ligase: LBH_1027, LBH_1286.
* 10-Formyltetrahydrofolate <=> 5,10-Methenyltetrahydrofolate. 5,10-Methenyltetrahydrofolate + H2O <=> 10-Formyltetrahydrofolate + H+ (R01655, EC 3.5.4.9). Catalysed by methylenetetrahydrofolate dehydrogenase (NADP+) / methenyltetrahydrofolate cyclohydrolase: LBH_1175.
* 5,10-Methenyltetrahydrofolate <=> 5,10-Methylenetetrahydrofolate. 5,10-Methylenetetrahydrofolate + NADP+ <=> 5,10-Methenyltetrahydrofolate + NADPH (R01220, EC 1.5.1.5). Catalysed by methylenetetrahydrofolate dehydrogenase (NADP+) / methenyltetrahydrofolate cyclohydrolase: LBH_1175.
* 5,10-Methylenetetrahydrofolate <=> 5-Methyltetrahydrofolate. 5-Methyltetrahydrofolate + NAD+ <=> 5,10-Methylenetetrahydrofolate + NADH + H+ (R07168, EC 1.5.1.54). Catalysed by methylenetetrahydrofolate reductase (NADH): LBH_1605.
* L-Aspartate <=> 4-Phospho-L-aspartate. ATP + L-Aspartate <=> ADP + 4-Phospho-L-aspartate (R00480, EC 2.7.2.4). Catalysed by aspartate kinase: LBH_0753.
* 4-Phospho-L-aspartate <=> L-Aspartate 4-semialdehyde. L-Aspartate 4-semialdehyde + Orthophosphate + NADP+ <=> 4-Phospho-L-aspartate + NADPH + H+ (R02291, EC 1.2.1.11). Catalysed by aspartate-semialdehyde dehydrogenase: LBH_0760.
* D-Fructose 6-phosphate <=> D-Fructose 1,6-bisphosphate. ATP + D-Fructose 6-phosphate <=> ADP + D-Fructose 1,6-bisphosphate (R00756, EC 2.7.1.11). Catalysed by 6-phosphofructokinase 1: LBH_0858.
* Pyruvate <=> Phosphoenolpyruvate. ATP + Pyruvate <=> ADP + Phosphoenolpyruvate (R00200, EC 2.7.1.40). Catalysed by pyruvate kinase: LBH_0859.
* Succinate semialdehyde <=> Succinate. Succinate semialdehyde + NAD+ + H2O <=> Succinate + NADH + H+ (R00713, EC 1.2.1.16). Catalysed by succinate-semialdehyde dehydrogenase / glutarate-semialdehyde dehydrogenase: LBH_1459.
* Succinate semialdehyde <=> Succinate. Succinate semialdehyde + NADP+ + H2O <=> Succinate + NADPH + H+ (R00714, EC 1.2.1.16, 1.2.1.79). Catalysed by succinate-semialdehyde dehydrogenase / glutarate-semialdehyde dehydrogenase: LBH_1459.
* 3-Phospho-D-glycerate <=> 3-Phosphonooxypyruvate. 3-Phospho-D-glycerate + NAD+ <=> 3-Phosphonooxypyruvate + NADH + H+ (R01513, EC 1.1.1.95). Catalysed by D-3-phosphoglycerate dehydrogenase / 2-oxoglutarate reductase: LBH_1232.
* D-Fructose 6-phosphate <=> D-Erythrose 4-phosphate. D-Fructose 6-phosphate + Orthophosphate <=> Acetyl phosphate + D-Erythrose 4-phosphate + H2O (R00761, EC 4.1.2.22). Catalysed by xylulose-5-phosphate/fructose-6-phosphate phosphoketolase: LBH_0511.
* D-Ribose 5-phosphate <=> 5-Phospho-alpha-D-ribose 1-diphosphate. ATP + D-Ribose 5-phosphate <=> AMP + 5-Phospho-alpha-D-ribose 1-diphosphate (R01049, EC 2.7.6.1). Catalysed by ribose-phosphate pyrophosphokinase: LBH_0112, LBH_0190.
* L-Serine <=> O-Acetyl-L-serine. L-Serine + Acetyl-CoA <=> O-Acetyl-L-serine + CoA (R00586, EC 2.3.1.30). Catalysed by serine O-acetyltransferase: LBH_1505.
* Hydrogen sulfide + O-Acetyl-L-serine <=> Acetate + L-Cysteine. O-Acetyl-L-serine + Hydrogen sulfide <=> L-Cysteine + Acetate (R00897, EC 2.5.1.47). Catalysed by cysteine synthase: LBH_1090.
* L-Serine <=> 5,10-Methylenetetrahydromethanopterin. L-Serine + 5,6,7,8-Tetrahydromethanopterin <=> 5,10-Methylenetetrahydromethanopterin + Glycine + H2O (R09099, EC 2.1.2.1). Catalysed by glycine hydroxymethyltransferase: glyA.
* 2-Phospho-D-glycerate <=> 3-Phospho-D-glycerate (R01518, EC 5.4.2.11). Catalysed by 2,3-bisphosphoglycerate-dependent phosphoglycerate mutase: gpmA (LBH_0158), LBH_0283.
* alpha-D-Glucose 6-phosphate <=> beta-D-Fructose 6-phosphate (R02740, EC 5.3.1.9). Catalysed by glucose-6-phosphate isomerase: pgi.
* D-Gluconic acid <=> 6-Phospho-D-gluconate. ATP + D-Gluconic acid <=> ADP + 6-Phospho-D-gluconate (R01737, EC 2.7.1.12). Catalysed by gluconokinase: LBH_0300.
* L-Aspartate 4-semialdehyde <=> (2S,4S)-4-Hydroxy-2,3,4,5-tetrahydrodipicolinate. L-Aspartate 4-semialdehyde + Pyruvate <=> (2S,4S)-4-Hydroxy-2,3,4,5-tetrahydrodipicolinate + H2O (R10147, EC 4.3.3.7). Catalysed by 4-hydroxy-tetrahydrodipicolinate synthase: LBH_0757.
* Ammonia <=> L-Glutamine. ATP + L-Glutamate + Ammonia <=> ADP + Orthophosphate + L-Glutamine (R00253, EC 6.3.1.2). Catalysed by glutamine synthetase: LBH_1303.
* 3'-Phosphoadenylyl sulfate <=> Adenylyl sulfate. 3'-Phosphoadenylyl sulfate + H2O <=> Adenylyl sulfate + Orthophosphate (R00508, EC 3.1.3.7). Catalysed by bifunctional oligoribonuclease and PAP phosphatase NrnA: LBH_0356.
* D-Glucose 1-phosphate <=> UDP-glucose. UTP + D-Glucose 1-phosphate <=> Diphosphate + UDP-glucose (R00289, EC 2.7.7.9). Catalysed by UTP--glucose-1-phosphate uridylyltransferase: LBH_0528, LBH_1500.
* (R)-Lactate <=> Pyruvate. (R)-Lactate + NAD+ <=> Pyruvate + NADH + H+ (R00704, EC 1.1.1.28). Catalysed by D-lactate dehydrogenase: LBH_0050.
* Ethanol <=> Acetaldehyde. Ethanol + NAD+ <=> Acetaldehyde + NADH + H+ (R00754, EC 1.1.1.1). Catalysed by acetaldehyde dehydrogenase / alcohol dehydrogenase: adhE.
* D-Fructose 1-phosphate <=> Glycerone phosphate. D-Fructose 1-phosphate <=> Glycerone phosphate + D-Glyceraldehyde (R02568, EC 4.1.2.13). Catalysed by fructose-bisphosphate aldolase, class II: LBH_1404.
* alpha-D-Glucose <=> beta-D-Glucose (R01602, EC 5.1.3.3). Catalysed by aldose 1-epimerase: LBH_1262.
* D-Glucose 1-phosphate <=> alpha-D-Glucose 6-phosphate (R00959, EC 5.4.2.2). Catalysed by phosphoglucomutase: LBH_0584.
* Butanal <=> Butanoyl-CoA. Butanal + CoA + NAD+ <=> Butanoyl-CoA + NADH + H+ (R01172, EC 1.2.1.10). Catalysed by acetaldehyde dehydrogenase / alcohol dehydrogenase: adhE.
* Benzoyl phosphate <=> Benzoate. Benzoyl phosphate + H2O <=> Benzoate + Orthophosphate (R01421, EC 3.6.1.7). Catalysed by acylphosphatase: LBH_1324.
* (S)-Lactate <=> Pyruvate. (S)-Lactate + NAD+ <=> Pyruvate + NADH + H+ (R00703, EC 1.1.1.27). Catalysed by L-lactate dehydrogenase: LBH_0222, ldh (LBH_0808), LBH_1318.
* LL-2,6-Diaminoheptanedioate <=> meso-2,6-Diaminoheptanedioate (R02735, EC 5.1.1.7). Catalysed by diaminopimelate epimerase: dapF (LBH_0752).
* meso-2,6-Diaminoheptanedioate <=> L-Lysine. meso-2,6-Diaminoheptanedioate <=> L-Lysine + CO2 (R00451, EC 4.1.1.20). Catalysed by diaminopimelate decarboxylase: LBH_0754.
* D-Fructose <=> D-Fructose 1-phosphate. Protein N(pi)-phospho-L-histidine + D-Fructose <=> Protein histidine + D-Fructose 1-phosphate (R03232, EC 2.7.1.202). Catalysed by fructose PTS system EIIBC or EIIC component: LBH_1551.
* 2-Carboxy-2,5-dihydro-5-oxofuran-2-acetate <=> 2-Oxo-2,3-dihydrofuran-5-acetate. 2-Carboxy-2,5-dihydro-5-oxofuran-2-acetate <=> 2-Oxo-2,3-dihydrofuran-5-acetate + CO2 (R03470, EC 4.1.1.44). Catalysed by 4-carboxymuconolactone decarboxylase: LBH_0402.
* O-Phospho-L-serine <=> 3-Phosphonooxypyruvate. O-Phospho-L-serine + 2-Oxoglutarate <=> 3-Phosphonooxypyruvate + L-Glutamate (R04173, EC 2.6.1.52). Catalysed by phosphoserine aminotransferase: LBH_1233.
* 2,3,4,5-Tetrahydrodipicolinate <=> (2S,4S)-4-Hydroxy-2,3,4,5-tetrahydrodipicolinate. 2,3,4,5-Tetrahydrodipicolinate + NAD+ + H2O <=> (2S,4S)-4-Hydroxy-2,3,4,5-tetrahydrodipicolinate + NADH + H+ (R04198, EC 1.17.1.8). Catalysed by 4-hydroxy-tetrahydrodipicolinate reductase: LBH_0758.
* 2,3,4,5-Tetrahydrodipicolinate <=> (2S,4S)-4-Hydroxy-2,3,4,5-tetrahydrodipicolinate. 2,3,4,5-Tetrahydrodipicolinate + NADP+ + H2O <=> (2S,4S)-4-Hydroxy-2,3,4,5-tetrahydrodipicolinate + NADPH + H+ (R04199, EC 1.17.1.8). Catalysed by 4-hydroxy-tetrahydrodipicolinate reductase: LBH_0758.
* trans-3-Chloro-2-propene-1-ol <=> trans-3-Chloroallyl aldehyde. trans-3-Chloro-2-propene-1-ol + NAD+ <=> trans-3-Chloroallyl aldehyde + NADH + H+ (R05233, EC 1.1.1.1). Catalysed by acetaldehyde dehydrogenase / alcohol dehydrogenase: adhE.
* cis-3-Chloro-2-propene-1-ol <=> cis-3-Chloroallyl aldehyde. cis-3-Chloro-2-propene-1-ol + NAD+ <=> cis-3-Chloroallyl aldehyde + NADH + H+ (R05234, EC 1.1.1.1). Catalysed by acetaldehyde dehydrogenase / alcohol dehydrogenase: adhE.
* 1-Hydroxymethylnaphthalene <=> 1-Naphthaldehyde. 1-Hydroxymethylnaphthalene + NAD+ <=> 1-Naphthaldehyde + NADH + H+ (R06917, EC 1.1.1.1). Catalysed by acetaldehyde dehydrogenase / alcohol dehydrogenase: adhE.
* (2-Naphthyl)methanol <=> 2-Naphthaldehyde. (2-Naphthyl)methanol + NAD+ <=> 2-Naphthaldehyde + NADH + H+ (R06927, EC 1.1.1.1). Catalysed by acetaldehyde dehydrogenase / alcohol dehydrogenase: adhE.

Name of this pathway: Microbial metabolism in diverse environments - Lactobacillus helveticus H9
KEGG pathway lhh01120
Class: Pathway map

## Modules complete in this genome
* Pentose phosphate pathway, oxidative phase, glucose-6P => ribulose-5P (M00006)
* Phosphate acetyltransferase-acetate kinase pathway, acetyl-CoA => acetate (M00579)
